A KEGG organism pathway
Organism: Candidatus Portiera aleyrodidarum AF-CAI (Prokaryotes > Bacteria > other Gammaproteobacteria > Portiera)
Projected from a reference pathway through KEGG orthologs, so not all of it need apply to this organism.

Genes
* mucD (PLF_041): Serine protease MucD [K04771; EC 3.4.21.107]

The pathway described above: Two-component system - Candidatus Portiera aleyrodidarum AF-CAI
KEGG pathway pli02020
Class: Environmental Information Processing > Signal transduction
